One subsystem of AGORA2 Eubacterium rectale DSM 17629, a genome-scale metabolic model of Eubacterium rectale DSM 17629, version 2.01: 10 reactions and 8 genes.

- D-ribulose 5-phosphate(2-) → 3,4-dihydroxy-2-butanone 4-phosphate + Formate + proton in the cytosol. 3,4-Dihydroxy-2-butanone-4-phosphate synthase (EC 4.1.99.12), encoded by 657318.4.379_6.peg.
- 4-(1-D-Ribitylamino)-5-aminouracil + 3,4-dihydroxy-2-butanone 4-phosphate → 6,7-Dimethyl-8-(1-D-ribityl)lumazine + 2 Water + hydrogenphosphate in the cytosol. riboflavin synthase (EC 2.5.1.9), encoded by 657318.4.380_8.peg.
- 2 6,7-Dimethyl-8-(1-D-ribityl)lumazine → 4-(1-D-Ribitylamino)-5-aminouracil + Riboflavin in the cytosol. riboflavin synthase (EC 2.5.1.9), encoded by 657318.4.378_10.peg.
- ATP + Riboflavin → ADP + FMN + proton in the cytosol. Riboflavin Kinase (EC 2.7.1.26), encoded by 657318.4.1352_17_19.peg.
- ATP + FMN + proton → Flavin adenine dinucleotide oxidized + Diphosphate in the cytosol. FMN Adenylyltransferase (EC 2.7.7.2), encoded by 657318.4.1352_17_19.peg.
- 2,5-Diamino-6-(ribosylamino)-4-(3H)-pyrimidinone 5-phosphate + Water + proton → 5-Amino-6-(5-phosphoribosylamino)uracil + Ammonium in the cytosol. diaminohydroxyphosphoribosylaminopryrimidine deaminase (25drapp) (EC 3.5.4.26), encoded by 657318.4.377_2_5.peg.
- 5-Amino-6-(5-phosphoribosylamino)uracil + proton + Nicotinamide adenine dinucleotide phosphate - reduced → 5-Amino-6-(5-phosphoribitylamino)uracil + Nicotinamide adenine dinucleotide phosphate in the cytosol. 5-amino-6-(5-phosphoribosylamino)uracil reductase (EC 1.1.1.193), encoded by 657318.4.377_2_5.peg.
- GTP + 3 Water → 2,5-Diamino-6-hydroxy-4-(5-phosphoribosylamino)-pyrimidine + Formate + 2 proton + Diphosphate in the cytosol. GTP cyclohydrolase II (EC 3.5.4.25), encoded by 657318.4.379_6.peg.
- 2,5-Diamino-6-hydroxy-4-(5-phosphoribosylamino)-pyrimidine + Water + proton → 5-Amino-6-(5-phosphoribosylamino)uracil + Ammonium in the cytosol. diaminohydroxyphosphoribosylaminopyrimidine deaminase (EC 3.5.4.26), encoded by EUR_06250 and EUR_06250.
- ATP + GTP → AMP + Guanosine 3-diphosphate 5-triphosphate + proton in the cytosol. GTP diphosphokinase (EC 2.7.6.5), encoded by EUR_20920 or EUR_25800.

Genes: 657318.4.377_2_5.peg, 657318.4.379_6.peg, EUR_06250, 657318.4.1352_17_19.peg, EUR_20920, EUR_25800, 657318.4.380_8.peg, 657318.4.378_10.peg

Subsystem: Vitamin B2 metabolism